Pathway: Degradation of aromatic compounds - Citrus x clementina (clementine)
KEGG pathway cic01220
Organism: Citrus x clementina (clementine) (Eukaryotes > Plants > Eudicots > Rue family)
Genes are placed on KEGG's reference pathway by orthology. The organism may not use every step.
Class: Pathway map

Reactions
trans-Cinnamate => 4-Coumarate. trans-Cinnamate + [Reduced NADPH---hemoprotein reductase] + Oxygen <=> 4-Coumarate + [Oxidized NADPH---hemoprotein reductase] + H2O (R02253, EC 1.14.14.91). Catalysed by trans-cinnamate 4-monooxygenase: CICLE_v10000921mg, CICLE_v10008125mg.
6-Hydroxyhexanoic acid => Adipate semialdehyde. 6-Hydroxyhexanoic acid + NADP+ <=> Adipate semialdehyde + NADPH + H+ (R05231, EC 1.1.1.2). Catalysed by alcohol dehydrogenase (NADP+): CICLE_v10005227mg, CICLE_v10012242mg, CICLE_v10012243mg, CICLE_v10012267mg, CICLE_v10013844mg, CICLE_v10013858mg.
1-Hydroxymethylnaphthalene => 1-Naphthaldehyde. 1-Hydroxymethylnaphthalene + NAD+ <=> 1-Naphthaldehyde + NADH + H+ (R06917, EC 1.1.1.1). Catalysed by S-(hydroxymethyl)glutathione dehydrogenase / alcohol dehydrogenase: CICLE_v10001399mg, CICLE_v10001446mg, CICLE_v10001457mg, CICLE_v10020620mg, CICLE_v10031855mg, CICLE_v10033469mg.
(2-Naphthyl)methanol => 2-Naphthaldehyde. (2-Naphthyl)methanol + NAD+ <=> 2-Naphthaldehyde + NADH + H+ (R06927, EC 1.1.1.1). Catalysed by S-(hydroxymethyl)glutathione dehydrogenase / alcohol dehydrogenase: CICLE_v10001399mg, CICLE_v10001446mg, CICLE_v10001457mg, CICLE_v10020620mg, CICLE_v10031855mg, CICLE_v10033469mg.
Cinnamoyl-CoA => p-Coumaroyl-CoA. Cinnamoyl-CoA + [Reduced NADPH---hemoprotein reductase] + Oxygen <=> p-Coumaroyl-CoA + [Oxidized NADPH---hemoprotein reductase] + H2O (R08815, EC 1.14.14.91). Catalysed by trans-cinnamate 4-monooxygenase: CICLE_v10000921mg, CICLE_v10008125mg.
